Calvin-Benson-Bassham cycle in an organism or community that the file does not name
Subsystem of output_orthofinder_from_IAI1 (PaulineGHG/aucomana), a genome-scale metabolic model of an organism or community that the file does not name. It holds 11 reactions and 12 genes.

1. fructose-bisphosphate aldolase, class II
   β-D-fructose 1,6-bisphosphate ⇌ glycerone phosphate + D-glyceraldehyde 3-phosphate  (cytosol)
   Genes: (SF2910) or (SF2159)

2. fructose-bisphosphate aldolase, class II
   D-sedoheptulose 1,7-bisphosphate ⇌ glycerone phosphate + D-erythrose 4-phosphate  (cytosol)
   Genes: (SF2910) or (SF2159)

3. triosephosphate isomerase
   D-glyceraldehyde 3-phosphate ⇌ glycerone phosphate  (cytosol)
   Genes: SF3997

4. transketolase 2, thiamin-binding
   D-erythrose 4-phosphate + D-xylulose 5-phosphate ⇌ β-D-fructofuranose 6-phosphate + D-glyceraldehyde 3-phosphate  (cytosol)
   Genes: (SF2507) or (SF2925)

5. transketolase 2, thiamin-binding
   D-sedoheptulose 7-phosphate + D-glyceraldehyde 3-phosphate ⇌ D-ribose 5-phosphate + D-xylulose 5-phosphate  (cytosol)
   Genes: (SF2507) or (SF2925)

6. ribose 5-phosphate isomerase, constitutive
   D-ribose 5-phosphate ⇌ D-ribulose 5-phosphate  (cytosol)
   Genes: SF2899

7. phosphoribulokinase
   D-ribulose 5-phosphate + ATP ⇌ H+ + D-ribulose-1,5-bisphosphate + ADP  (cytosol)
   Genes: SF3374

8. D-ribulose-5-phosphate 3-epimerase
   D-ribulose 5-phosphate ⇌ D-xylulose 5-phosphate  (cytosol)
   Genes: SF3404

9. fructose 1,6-bisphosphatase II
   β-D-fructose 1,6-bisphosphate + H2O → phosphate + β-D-fructofuranose 6-phosphate  (cytosol)
   Genes: (SF4003) or (SF4258)

10. phosphoglycerate kinase
   3-phospho-D-glycerate + ATP ⇌ 3-phospho-D-glyceroyl phosphate + ADP  (cytosol)
   Genes: SF2911

11. glyceraldehyde-3-phosphate dehydrogenase A
   3-phospho-D-glyceroyl phosphate + NADPH + H+ → NADP+ + D-glyceraldehyde 3-phosphate + phosphate  (cytosol)
   Genes: SF1444